A KEGG organism pathway
Organism: Janthinobacterium sp. LM6 (Prokaryotes > Bacteria > Betaproteobacteria > Janthinobacterium)
The steps and any description are KEGG's general ones. This genome's genes are matched to them by orthology.

Reactions:
  L-Tyrosine <=> 3-(4-Hydroxyphenyl)pyruvate. L-Tyrosine + 2-Oxoglutarate <=> 3-(4-Hydroxyphenyl)pyruvate + L-Glutamate (R00734, EC 2.6.1.57, 2.6.1.9). Catalysed by histidinol-phosphate aminotransferase: BZG29_00560, BZG29_07670, BZG29_10030; aromatic-amino-acid transaminase: BZG29_21150.
  Prephenate => 3-(4-Hydroxyphenyl)pyruvate. Prephenate + NAD+ <=> 3-(4-Hydroxyphenyl)pyruvate + CO2 + NADH + H+ (R01728, EC 1.3.1.12). Catalysed by prephenate dehydrogenase: BZG29_07675.

Name of this pathway: Novobiocin biosynthesis - Janthinobacterium sp. LM6
KEGG pathway jal00401
Class: Metabolism > Biosynthesis of other secondary metabolites
